One subsystem of BiGGr 562_15111, a genome-scale metabolic model of Escherichia coli (genome 562.15111): 7 reactions and 10 genes.
The model file names no subsystems; reactions are grouped by the subsystem or pathway that their identifiers have in BiGG, VMH, KEGG or MetaCyc, so a group may be only a fragment of its pathway.

- isocitrate(3-) → glyoxylate + succinate(2-) in the cytosol. Isocitrate lyase (EC 4.1.3.1), encoded by MPCEIHND_02033.
- acetyl-CoA(4-) + glyoxylate + H2O → coenzyme A(4-) + hydron + (S)-malate(2-) in the cytosol. malate synthase (EC 2.3.3.9), encoded by MPCEIHND_02032 or MPCEIHND_01000.
- (S)-malate(2-) + NAD(1-) → CO2 + NADH(2-) + pyruvate in the cytosol. malic enzyme (NAD) (EC 1.1.1.38, 1.1.1.39), encoded by MPCEIHND_03865.
- (S)-malate(2-) + NADP(3-) → CO2 + NADPH(4-) + pyruvate in the cytosol. malic enzyme (NADP) (EC 1.1.1.40), encoded by MPCEIHND_00511.
- H2O + triphosphate(4-) → hydron + phosphate + diphosphate(3-) in the cytosol. inorganic triphosphatase (EC 3.6.1.25), encoded by MPCEIHND_00556 or MPCEIHND_00768 or MPCEIHND_01074.
- ATP(4-) + oxaloacetate(2-) → ADP(3-) + CO2 + phosphonatoenolpyruvate in the cytosol. phosphoenolpyruvate carboxykinase (EC 4.1.1.49), encoded by MPCEIHND_01419.
- CO2 + H2O + phosphonatoenolpyruvate → hydron + oxaloacetate(2-) + phosphate in the cytosol. phosphoenolpyruvate carboxylase (EC 4.1.1.31), encoded by MPCEIHND_01974.

Genes: MPCEIHND_01419, MPCEIHND_03865, MPCEIHND_02033, MPCEIHND_01974, MPCEIHND_02032, MPCEIHND_01000, MPCEIHND_00511, MPCEIHND_00556, MPCEIHND_00768, MPCEIHND_01074

Subsystem: Anaplerotic Reactions